biotin biosynthesis I in an organism or community that the file does not name
Subsystem of SyntrophocurvumAlkaliphilum.mdl (vicru93/Community-scale-metabolic-modelling-in-AD), a genome-scale metabolic model of an organism or community that the file does not name. It holds 4 reactions and 5 genes.
The model file names no subsystems; reactions are grouped by the subsystem or pathway that their identifiers have in BiGG, VMH, KEGG or MetaCyc, so a group may be only a fragment of its pathway.

- Malonyl-acyl-carrierprotein- + Malonyl-acp-methyl-ester <=> CO2 + ACP + 3-Ketoglutaryl-ACP-methyl-ester in the cytosol. 3-oxo-glutaryl-[acp] methyl ester synthase, encoded by REF_Candidatus_Syntrophocurvum_alkaliphilum_rast.CDS.118 and REF_Candidatus_Syntrophocurvum_alkaliphilum_rast.CDS.118_mRNA.
- 3-hydroxypimeloyl-ACP-methyl-esters => H2O + Enoylpimeloyl-ACP-methyl-esters in the cytosol. RXN-11481 (EC 4.2.1.59), encoded by REF_Candidatus_Syntrophocurvum_alkaliphilum_rast.CDS.117_mRNA and REF_Candidatus_Syntrophocurvum_alkaliphilum_rast.CDS.117.
- NADPH + H+ + Enoylpimeloyl-ACP-methyl-esters <=> NADP + O-[S-(6-methoxycarbonylhexanoyl)pantetheine-4'-phosphoryl]-L-serine(1-) residue in the cytosol. RXN-11482 (EC 1.3.1.10), encoded by REF_Candidatus_Syntrophocurvum_alkaliphilum_rast.CDS.122.
- 3-Hydroxyglutaryl-ACP-methyl-ester => H2O + Enoylglutaryl-ACP-methyl-esters in the cytosol. RXN-11477 (EC 4.2.1.59), encoded by REF_Candidatus_Syntrophocurvum_alkaliphilum_rast.CDS.117_mRNA and REF_Candidatus_Syntrophocurvum_alkaliphilum_rast.CDS.117.

Genes: REF_Candidatus_Syntrophocurvum_alkaliphilum_rast.CDS.118, REF_Candidatus_Syntrophocurvum_alkaliphilum_rast.CDS.118_mRNA, REF_Candidatus_Syntrophocurvum_alkaliphilum_rast.CDS.117_mRNA, REF_Candidatus_Syntrophocurvum_alkaliphilum_rast.CDS.117, REF_Candidatus_Syntrophocurvum_alkaliphilum_rast.CDS.122